Folate biosynthesis in Ligilactobacillus salivarius
Subsystem of Lactobacillus salivarius strain 609_LSAL (Tjmoutinho/Lactobacillus), a genome-scale metabolic model of Ligilactobacillus salivarius. It holds 7 reactions and 3 genes.
The model file names no subsystems; reactions are grouped by the subsystem or pathway that their identifiers have in BiGG, VMH, KEGG or MetaCyc, so a group may be only a fragment of its pathway.

1. GTP 8,9-hydrolase (rxn00302_c), EC 3.5.4.16
   H2O + GTP => Formamidopyrimidine nucleoside triphosphate  (cytosol)
   Genes: 1624_._26_._peg_._1380

2. formamidopyrimidine nucleoside triphosphate amidohydrolase (rxn03419_c), EC 3.5.4.16
   H2O + Formamidopyrimidine nucleoside triphosphate <=> Formate + H+ + 2,5-Diaminopyrimidine nucleoside triphosphate  (cytosol)
   Genes: 1624_._26_._peg_._1380

3. 2,5-Diaminopyrimidine nucleoside triphosphate mutase (rxn03421_c), EC 3.5.4.16
   2,5-Diaminopyrimidine nucleoside triphosphate <=> 2,5-Diamino-6-(5'-triphosphoryl-3',4'-trihydroxy-2'-oxopentyl)- amino-4-oxopyrimidine  (cytosol)
   Genes: 1624_._26_._peg_._1380

4. 2-Amino-4-hydroxy-6-(erythro-1,2,3-trihydroxypropyl) dihydropteridine triphosphate hydrolase (rxn03174_c), EC 3.5.4.16
   2,5-Diamino-6-(5'-triphosphoryl-3',4'-trihydroxy-2'-oxopentyl)- amino-4-oxopyrimidine => H2O + 7,8-Dihydroneopterin 3'-triphosphate  (cytosol)
   Genes: 1624_._26_._peg_._1380

5. 2-Amino-4-hydroxy-6-(erythro-1,2,3-trihydroxypropyl) dihydropteridine triphosphate phosphohydrolase (alkaline optimum) (rxn03167_c), EC 3.1.3.1
   3 H2O + 7,8-Dihydroneopterin 3'-triphosphate => 3 Phosphate + 3 H+ + Dihydroneopterin  (cytosol)
   Genes: 1624_._26_._peg_._869

6. 7,8-dihydropteroate:L-glutamate ligase (ADP-forming) (rxn01603_c), EC 6.3.2.12, 6.3.2.17
   ATP + L-Glutamate + Dihydropteroate => ADP + Phosphate + H+ + Dihydrofolate  (cytosol)
   Genes: 1624_._26_._peg_._919 and 1624_._26_._peg_._919

7. Tetrahydrofolate:L-glutamate gamma-ligase (ADP-forming) (rxn00689_c), EC 6.3.2.17
   ATP + L-Glutamate + Tetrahydrofolate => ADP + Phosphate + H+ + THF-L-glutamate  (cytosol)
   Genes: 1624_._26_._peg_._919 and 1624_._26_._peg_._919

Genes: 1624_._26_._peg_._1380, 1624_._26_._peg_._869, 1624_._26_._peg_._919